# Biosynthesis of secondary metabolites - Enterobacteriaceae bacterium S05 (part 2 of 3)
KEGG pathway ebu01110
Organism: Enterobacteriaceae bacterium S05 (Prokaryotes > Bacteria > Enterobacteria > unclassified Enterobacteriaceae)
The steps and any description are KEGG's general ones. This genome's genes are matched to them by orthology.

[Leucine biosynthesis, 2-oxoisovalerate => 2-oxoisocaproate (module M00432, complete in this genome)]
Step 2: alpha-Isopropylmalate <=> (2R,3S)-3-Isopropylmalate. alpha-Isopropylmalate <=> 2-Isopropylmaleate + H2O (R03968, EC 4.2.1.33). Catalysed by 3-isopropylmalate/(R)-2-methylmalate dehydratase large subunit: leuC (CUC76_11265); 3-isopropylmalate/(R)-2-methylmalate dehydratase small subunit: leuD (CUC76_11270). Then: (2R,3S)-3-Isopropylmalate <=> 2-Isopropylmaleate + H2O (R04001, EC 4.2.1.33). Catalysed by 3-isopropylmalate/(R)-2-methylmalate dehydratase large subunit: leuC; 3-isopropylmalate/(R)-2-methylmalate dehydratase small subunit: leuD.
Step 3: (2R,3S)-3-Isopropylmalate => 4-Methyl-2-oxopentanoate. (2R,3S)-3-Isopropylmalate + NAD+ <=> (2S)-2-Isopropyl-3-oxosuccinate + NADH + H+ (R04426, EC 1.1.1.85). Catalysed by 3-isopropylmalate dehydrogenase: leuB (CUC76_11260). Then: 4-Methyl-2-oxopentanoate + CO2 <=> (2S)-2-Isopropyl-3-oxosuccinate (R01652). Non-enzymatic.

[dTDP-L-Rha biosynthesis, Glc-1P => dTDP-L-Rha (module M00793, complete in this genome)]
Step 1: D-Glucose 1-phosphate <=> dTDP-glucose. dTTP + D-Glucose 1-phosphate <=> Diphosphate + dTDP-glucose (R02328, EC 2.7.7.24). Catalysed by glucose-1-phosphate thymidylyltransferase: rfbA (CUC76_14665), rfbA (CUC76_23995).
Step 2: dTDP-glucose <=> dTDP-4-oxo-6-deoxy-D-glucose. dTDP-glucose <=> dTDP-4-oxo-6-deoxy-D-glucose + H2O (R06513, EC 4.2.1.46). Catalysed by dTDP-glucose 4,6-dehydratase: CUC76_14670, rfbB (CUC76_23990).
Step 3: dTDP-4-oxo-6-deoxy-D-glucose <=> dTDP-4-dehydro-beta-L-rhamnose (R06514, EC 5.1.3.13). Catalysed by dTDP-4-dehydrorhamnose 3,5-epimerase: rfbC (CUC76_24005).
Step 4: dTDP-4-dehydro-beta-L-rhamnose <=> dTDP-L-rhamnose. dTDP-L-rhamnose + NADP+ <=> dTDP-4-dehydro-beta-L-rhamnose + NADPH + H+ (R02777, EC 1.1.1.133). Catalysed by dTDP-4-dehydrorhamnose reductase: CUC76_24000.

[Phenylalanine biosynthesis, chorismate => phenylpyruvate => phenylalanine (module M00024, complete in this genome)]
Step 1: Chorismate <=> Prephenate (R01715, EC 5.4.99.5). Catalysed by chorismate mutase / prephenate dehydratase: pheA (CUC76_21770); chorismate mutase / prephenate dehydrogenase: tyrA (CUC76_21760).
Step 2: Prephenate <=> Phenylpyruvate. Prephenate <=> Phenylpyruvate + H2O + CO2 (R01373, EC 4.2.1.51, 4.2.1.91). Catalysed by cyclohexadienyl dehydratase: CUC76_21395; chorismate mutase / prephenate dehydratase: pheA.
Step 3: Phenylpyruvate <=> L-Phenylalanine. L-Phenylalanine + 2-Oxoglutarate <=> Phenylpyruvate + L-Glutamate (R00694, EC 2.6.1.1, 2.6.1.57, 2.6.1.9). Catalysed by aspartate aminotransferase: CUC76_06520; histidinol-phosphate aminotransferase: CUC76_24055; aromatic-amino-acid transaminase: CUC76_03935, CUC76_13885.

[Cysteine biosynthesis, serine => cysteine (module M00021, complete in this genome)]
Step 1: L-Serine <=> O-Acetyl-L-serine. L-Serine + Acetyl-CoA <=> O-Acetyl-L-serine + CoA (R00586, EC 2.3.1.30). Catalysed by serine O-acetyltransferase: CUC76_16365.
Step 2: O-Acetyl-L-serine + Hydrogen sulfide <=> L-Cysteine. O-Acetyl-L-serine + Hydrogen sulfide <=> L-Cysteine + Acetate (R00897, EC 2.5.1.47). Catalysed by cysteine synthase: cysK (CUC76_22480).

[C10-C20 isoprenoid biosynthesis, bacteria (module M00364, complete in this genome)]
Step 1: Dimethylallyl diphosphate + Isopentenyl diphosphate <=> Geranyl diphosphate. Dimethylallyl diphosphate + Isopentenyl diphosphate <=> Diphosphate + Geranyl diphosphate (R01658, EC 2.5.1.1). Catalysed by farnesyl diphosphate synthase: CUC76_09725.
Step 2: Geranyl diphosphate + Isopentenyl diphosphate <=> trans,trans-Farnesyl diphosphate. Geranyl diphosphate + Isopentenyl diphosphate <=> Diphosphate + trans,trans-Farnesyl diphosphate (R02003, EC 2.5.1.10). Catalysed by farnesyl diphosphate synthase: CUC76_09725.
Step 3: trans,trans-Farnesyl diphosphate + Isopentenyl diphosphate <=> Geranylgeranyl diphosphate. Reaction R02061. No gene is listed for this step.

[Lysine biosynthesis, DAP aminotransferase pathway, aspartate => lysine (module M00527, partly present)]
Step 1: L-Aspartate <=> 4-Phospho-L-aspartate. Reaction R00480 (CUC76_14045, CUC76_11665, metL), as in step 1 of module M00018.
Step 2: 4-Phospho-L-aspartate <=> L-Aspartate 4-semialdehyde. Reaction R02291 (asd), as in step 2 of module M00018.
Step 3: L-Aspartate 4-semialdehyde <=> (2S,4S)-4-Hydroxy-2,3,4,5-tetrahydrodipicolinate. L-Aspartate 4-semialdehyde + Pyruvate <=> (2S,4S)-4-Hydroxy-2,3,4,5-tetrahydrodipicolinate + H2O (R10147, EC 4.3.3.7). Catalysed by 4-hydroxy-tetrahydrodipicolinate synthase: CUC76_22305, CUC76_24460.
Step 4: (2S,4S)-4-Hydroxy-2,3,4,5-tetrahydrodipicolinate <=> 2,3,4,5-Tetrahydrodipicolinate. 2,3,4,5-Tetrahydrodipicolinate + NAD+ + H2O <=> (2S,4S)-4-Hydroxy-2,3,4,5-tetrahydrodipicolinate + NADH + H+ (R04198, EC 1.17.1.8). Catalysed by 4-hydroxy-tetrahydrodipicolinate reductase: CUC76_11480. Alternatively: 2,3,4,5-Tetrahydrodipicolinate + NADP+ + H2O <=> (2S,4S)-4-Hydroxy-2,3,4,5-tetrahydrodipicolinate + NADPH + H+ (R04199, EC 1.17.1.8). Catalysed by 4-hydroxy-tetrahydrodipicolinate reductase: CUC76_11480.
Step 5: 2,3,4,5-Tetrahydrodipicolinate <=> LL-2,6-Diaminoheptanedioate. Reaction R07613. No gene is listed for this step.
Step 6: LL-2,6-Diaminoheptanedioate <=> meso-2,6-Diaminoheptanedioate (R02735, EC 5.1.1.7). Catalysed by diaminopimelate epimerase: CUC76_01600, CUC76_14570.
Step 7: meso-2,6-Diaminoheptanedioate <=> L-Lysine. meso-2,6-Diaminoheptanedioate <=> L-Lysine + CO2 (R00451, EC 4.1.1.20). Catalysed by diaminopimelate decarboxylase: CUC76_20035.

[Ornithine-ammonia cycle (module M00978, partly present)]
Step 1: Ammonia <=> L-Glutamine. ATP + L-Glutamate + Ammonia <=> ADP + Orthophosphate + L-Glutamine (R00253, EC 6.3.1.2). Catalysed by glutamine synthetase: glnA (CUC76_15260).
Step 2: L-Glutamine <=> Carbamoyl phosphate. 2 ATP + L-Glutamine + HCO3- + H2O <=> 2 ADP + Orthophosphate + L-Glutamate + Carbamoyl phosphate (R00575, EC 6.3.5.5). Catalysed by carbamoyl-phosphate synthase large subunit: carB (CUC76_11465); carbamoyl-phosphate synthase small subunit: CUC76_11470.
Step 3: Carbamoyl phosphate <=> L-Citrulline. Carbamoyl phosphate + L-Ornithine <=> Orthophosphate + L-Citrulline (R01398, EC 2.1.3.3). Catalysed by ornithine carbamoyltransferase: argF (CUC76_12770).
Step 4: L-Citrulline <=> N-(L-Arginino)succinate. ATP + L-Citrulline + L-Aspartate <=> AMP + Diphosphate + N-(L-Arginino)succinate (R01954, EC 6.3.4.5). Catalysed by argininosuccinate synthase: CUC76_18405.
Step 5: N-(L-Arginino)succinate <=> L-Arginine. N-(L-Arginino)succinate <=> Fumarate + L-Arginine (R01086, EC 4.3.2.1). Catalysed by argininosuccinate lyase: CUC76_14870.
Step 6: L-Arginine <=> CO2 + Ammonia. Reaction R13308. No gene is listed for this step.

[Trehalose biosynthesis, D-glucose-1P => trehalose (module M00565, partly present)]
Step 1: D-Glucose 1-phosphate <=> ADP-glucose. ATP + D-Glucose 1-phosphate <=> Diphosphate + ADP-glucose (R00948, EC 2.7.7.27). Catalysed by glucose-1-phosphate adenylyltransferase: glgC (CUC76_17285).
Step 2: ADP-glucose <=> Amylose. ADP-glucose + Amylose <=> ADP + Amylose (R02421, EC 2.4.1.21). Catalysed by starch synthase: CUC76_17290.
Step 3: Amylose <=> Starch (R02110, EC 2.4.1.18). Catalysed by 1,4-alpha-glucan branching enzyme: CUC76_17275.
Step 4: Starch <=> Maltodextrin. Reaction R11261. No gene is listed for this step.
Step 5: Maltodextrin <=> 1-alpha-D-[(1->4)-alpha-D-Glucosyl](n-1)-alpha-D-glucopyranoside. Reaction R01824. No gene is listed for this step.
Step 6: 1-alpha-D-[(1->4)-alpha-D-Glucosyl](n-1)-alpha-D-glucopyranoside <=> alpha,alpha-Trehalose. Reaction R11256. No gene is listed for this step.

[Further reactions]
  3-Oxo-OPC8-CoA <=> OPC6-CoA. OPC6-CoA + Acetyl-CoA <=> CoA + 3-Oxo-OPC8-CoA (R07891, EC 2.3.1.16). Catalysed by acetyl-CoA acyltransferase: fadA (CUC76_14415), fadI (CUC76_22745).
  3-Oxo-OPC6-CoA <=> OPC4-CoA. OPC4-CoA + Acetyl-CoA <=> CoA + 3-Oxo-OPC6-CoA (R07895, EC 2.3.1.16). Catalysed by acetyl-CoA acyltransferase: fadA, fadI.
  3-Oxo-OPC4-CoA <=> (+)-7-Isojasmonic acid CoA. (+)-7-Isojasmonic acid CoA + Acetyl-CoA <=> CoA + 3-Oxo-OPC4-CoA (R07899, EC 2.3.1.16). Catalysed by acetyl-CoA acyltransferase: fadA, fadI.
  Acetyl-CoA <=> Acetoacetyl-CoA. 2 Acetyl-CoA <=> CoA + Acetoacetyl-CoA (R00238, EC 2.3.1.16, 2.3.1.9). Catalysed by acetyl-CoA C-acetyltransferase: CUC76_00745, CUC76_03570, CUC76_19955; acetyl-CoA acyltransferase: fadA, fadI.
  trans-Anhydromevalonate 5-phosphate <=> Isopentenyl phosphate. trans-Anhydromevalonate 5-phosphate <=> Isopentenyl phosphate + CO2 (R12895, EC 4.1.1.126). Catalysed by flavin prenyltransferase: CUC76_20770, CUC76_22860.
  2-Phosphoglycolate <=> Glycolate. 2-Phosphoglycolate + H2O <=> Glycolate + Orthophosphate (R01334, EC 3.1.3.18). Catalysed by phosphoglycolate phosphatase: CUC76_17485.
  Hydrogen peroxide <=> Oxygen. 2 Hydrogen peroxide <=> Oxygen + 2 H2O (R00009, EC 1.11.1.6). Catalysed by catalase: CUC76_04515.
  Glyoxylate + L-Glutamate <=> 2-Oxoglutarate + Glycine. Glycine + 2-Oxoglutarate <=> Glyoxylate + L-Glutamate (R00372, EC 2.6.1.-). Catalysed by 2-aminoadipate transaminase: CUC76_19210.
  Glycine <=> L-Serine. 5,10-Methylenetetrahydrofolate + Glycine + H2O <=> Tetrahydrofolate + L-Serine (R00945, EC 2.1.2.1). Catalysed by glycine hydroxymethyltransferase: CUC76_22015.
  Hydroxypyruvate <=> D-Glycerate. D-Glycerate + NAD+ <=> Hydroxypyruvate + NADH + H+ (R01388, EC 1.1.1.81). Catalysed by glyoxylate/hydroxypyruvate/2-ketogluconate reductase: CUC76_16575; glyoxylate/hydroxypyruvate reductase: CUC76_05970, CUC76_21410.
  Hydroxypyruvate <=> D-Glycerate. D-Glycerate + NADP+ <=> Hydroxypyruvate + NADPH + H+ (R01392, EC 1.1.1.79, 1.1.1.81). Catalysed by glyoxylate/hydroxypyruvate/2-ketogluconate reductase: CUC76_16575; glyoxylate/hydroxypyruvate reductase: CUC76_05970, CUC76_21410.
  Glycine <=> Ammonia. Glycine + Tetrahydrofolate + NAD+ <=> 5,10-Methylenetetrahydrofolate + Ammonia + CO2 + NADH + H+ (R01221, EC 1.4.1.27). Catalysed by glycine cleavage system P protein (glycine dehydrogenase): CUC76_19600; dihydrolipoyl dehydrogenase: lpdA (CUC76_10275), lpdA (CUC76_11035); glycine cleavage system T protein (aminomethyltransferase): gcvT (CUC76_19590); glycine cleavage system H protein: gcvH (CUC76_19595).
  D-Fructose 6-phosphate <=> D-Mannose 6-phosphate. D-Mannose 6-phosphate <=> D-Fructose 6-phosphate (R00772, EC 5.3.1.8). Catalysed by mannose-6-phosphate isomerase: CUC76_03440.
  Anthraniloyl-CoA <=> 2-Methylquinolin-4-ol. Anthraniloyl-CoA + 2 Malonyl-CoA <=> 2-Methylquinolin-4-ol + 3 CO2 + 3 CoA (R12049, EC 2.3.1.-). Catalysed by acyl carrier protein: CUC76_05770, CUC76_17040, CUC76_17045.
  Indoleglycerol phosphate <=> Indole. Indoleglycerol phosphate <=> Indole + D-Glyceraldehyde 3-phosphate (R02340, EC 4.2.1.20). Catalysed by tryptophan synthase alpha chain: CUC76_04420; tryptophan synthase beta chain: trpB.
  L-Methionine <=> S-Adenosyl-L-methionine. Orthophosphate + Diphosphate + S-Adenosyl-L-methionine <=> ATP + L-Methionine + H2O (R00177, EC 2.5.1.6). Catalysed by S-adenosylmethionine synthetase: metK (CUC76_19390).
  Prephenate <=> L-Arogenate. Oxaloacetate + L-Arogenate <=> L-Aspartate + Prephenate (R01731, EC 2.6.1.57). Catalysed by aromatic-amino-acid transaminase: CUC76_03935, CUC76_13885.
  L-Arogenate <=> L-Phenylalanine. L-Arogenate <=> L-Phenylalanine + H2O + CO2 (R00691, EC 4.2.1.51, 4.2.1.91). Catalysed by cyclohexadienyl dehydratase: CUC76_21395; chorismate mutase / prephenate dehydratase: pheA.
  L-Lysine <=> Cadaverine. L-Lysine <=> Cadaverine + CO2 (R00462, EC 4.1.1.18). Catalysed by lysine decarboxylase: CUC76_08980, CUC76_10615.
  L-Glutamate + L-Cysteine => gamma-L-Glutamyl-L-cysteine. ATP + L-Glutamate + L-Cysteine <=> ADP + Orthophosphate + gamma-L-Glutamyl-L-cysteine (R00894, EC 6.3.2.2). Catalysed by glutamate---cysteine ligase: gshA (CUC76_21210).
  trans,trans-Farnesyl diphosphate <=> di-trans,poly-cis-Undecaprenyl diphosphate. trans,trans-Farnesyl diphosphate + 8 Isopentenyl diphosphate <=> di-trans,poly-cis-Undecaprenyl diphosphate + 8 Diphosphate (R06447, EC 2.5.1.31). Catalysed by undecaprenyl diphosphate synthase: CUC76_10675.
  trans,trans-Farnesyl diphosphate <=> all-trans-Octaprenyl diphosphate. trans,trans-Farnesyl diphosphate + 5 Isopentenyl diphosphate <=> all-trans-Octaprenyl diphosphate + 5 Diphosphate (R09248, EC 2.5.1.90). Catalysed by octaprenyl-diphosphate synthase: CUC76_18320.
  Acyl-carrier protein + Malonyl-CoA <=> Malonyl-[acyl-carrier protein]. Malonyl-CoA + Acyl-carrier protein <=> CoA + Malonyl-[acyl-carrier protein] (R01626, EC 2.3.1.39). Catalysed by [acyl-carrier-protein] S-malonyltransferase: fabD (CUC76_05780).
  Acetyl-CoA <=> Malonyl-CoA. ATP + Acetyl-CoA + HCO3- <=> ADP + Orthophosphate + Malonyl-CoA (R00742, EC 6.4.1.2). Catalysed by acetyl-CoA carboxylase, biotin carboxylase subunit: accC (CUC76_17970); acetyl-CoA carboxylase carboxyl transferase subunit alpha: CUC76_10620; acetyl-CoA carboxylase carboxyl transferase subunit beta: CUC76_22835; acetyl-CoA carboxylase biotin carboxyl carrier protein: accB (CUC76_17975).
  Acetate <=> Acetyl-CoA. ATP + Acetate + CoA <=> AMP + Diphosphate + Acetyl-CoA (R00235, EC 6.2.1.1). Catalysed by acetyl-CoA synthetase: acs (CUC76_13685).
  Propanoyl-CoA + Acetyl-CoA <=> 2-Methylacetoacetyl-CoA. Propanoyl-CoA + Acetyl-CoA <=> CoA + 2-Methylacetoacetyl-CoA (R00927, EC 2.3.1.16). Catalysed by acetyl-CoA acyltransferase: fadA, fadI.
  cis-beta-D-Glucosyl-2-hydroxycinnamate <=> cis-2-Hydroxycinnamate. cis-beta-D-Glucosyl-2-hydroxycinnamate + H2O <=> cis-2-Hydroxycinnamate + D-Glucose (R04998, EC 3.2.1.21). Catalysed by beta-glucosidase: CUC76_21495, CUC76_23620.
  Acetaldehyde <=> Acetate. Acetaldehyde + NADP+ + H2O <=> Acetate + NADPH + H+ (R00711, EC 1.2.1.-). Catalysed by aldehyde dehydrogenase: CUC76_21360.
  Malonyl-CoA <=> Dodecanoyl-[acyl-carrier protein]. Malonyl-CoA + Acetyl-CoA <=> Dodecanoyl-[acyl-carrier protein] (R11671). Catalysed by 3-oxoacyl-[acyl-carrier protein] reductase: CUC76_05775, CUC76_16985, CUC76_21585; enoyl-[acyl-carrier protein] reductase I: CUC76_04265; [acyl-carrier-protein] S-malonyltransferase: fabD.
  L-Aspartate <=> Oxaloacetate. L-Aspartate + 2-Oxoglutarate <=> Oxaloacetate + L-Glutamate (R00355, EC 2.6.1.1). Catalysed by aspartate aminotransferase: CUC76_06520.
  Oxaloacetate <=> Phosphoenolpyruvate. ATP + Oxaloacetate <=> ADP + Phosphoenolpyruvate + CO2 (R00341, EC 4.1.1.49). Catalysed by phosphoenolpyruvate carboxykinase (ATP): pckA (CUC76_17395), pckA (CUC76_25185).
  Phosphoenolpyruvate + Glycerone <=> Pyruvate + Glycerone phosphate (R01012, EC 2.7.1.121). Catalysed by phosphoenolpyruvate---glycerone phosphotransferase subunit DhaK: CUC76_18830.
  Pyruvate <=> Phosphoenolpyruvate. ATP + Pyruvate + H2O <=> AMP + Phosphoenolpyruvate + Orthophosphate (R00199, EC 2.7.9.2). Catalysed by pyruvate, water dikinase: CUC76_00175.
  Pyruvate <=> Phosphoenolpyruvate. ATP + Pyruvate <=> ADP + Phosphoenolpyruvate (R00200, EC 2.7.1.40). Catalysed by pyruvate kinase: CUC76_00325, pyk (CUC76_24675).
  Pyruvate <=> Acetyl-CoA. Pyruvate + CoA + NAD+ <=> Acetyl-CoA + CO2 + NADH + H+ (R00209, EC 1.2.1.104). Catalysed by pyruvate dehydrogenase E1 component: aceE (CUC76_11045); dihydrolipoyl dehydrogenase: lpdA; pyruvate dehydrogenase E2 component (dihydrolipoyllysine-residue acetyltransferase): CUC76_10270, aceF (CUC76_11040).
  Pyruvate <=> Acetyl-CoA. 2 Reduced ferredoxin + Acetyl-CoA + CO2 + 2 H+ <=> 2 Oxidized ferredoxin + Pyruvate + CoA (R01196, EC 1.2.7.1). Catalysed by pyruvate-ferredoxin/flavodoxin oxidoreductase: nifJ (CUC76_03840).
  4-Coumarate <=> 4-Hydroxystyrene. 4-Coumarate <=> 4-Hydroxystyrene + CO2 (R02952, EC 4.1.1.102). Catalysed by flavin prenyltransferase: CUC76_20770, CUC76_22860.
  Sinapyl alcohol <=> Syringyl lignin (R03919, EC 1.11.1.21). Catalysed by catalase-peroxidase: katG (CUC76_02025).
  Dopamine <=> 3,4-Dihydroxyphenylacetaldehyde. Dopamine + H2O + Oxygen <=> 3,4-Dihydroxyphenylacetaldehyde + Ammonia + Hydrogen peroxide (R04300, EC 1.4.3.21). Catalysed by primary-amine oxidase: CUC76_03725.
  L-Tyrosine <=> 3-(4-Hydroxyphenyl)pyruvate. L-Tyrosine + 2-Oxoglutarate <=> 3-(4-Hydroxyphenyl)pyruvate + L-Glutamate (R00734, EC 2.6.1.1, 2.6.1.57, 2.6.1.9). Catalysed by aspartate aminotransferase: CUC76_06520; histidinol-phosphate aminotransferase: CUC76_24055; aromatic-amino-acid transaminase: CUC76_03935, CUC76_13885.
  Coniferyl alcohol <=> Guaiacyl lignin (R02596, EC 1.11.1.21). Catalysed by catalase-peroxidase: katG.
  4-Coumaryl alcohol <=> p-Hydroxyphenyl lignin (R04007, EC 1.11.1.21). Catalysed by catalase-peroxidase: katG.
  Dimethylallyl diphosphate <=> tRNA containing 6-isopentenyladenosine. Dimethylallyl diphosphate + tRNA adenine <=> Diphosphate + tRNA containing 6-isopentenyladenosine (R01122, EC 2.5.1.75). Catalysed by tRNA dimethylallyltransferase: CUC76_13215.
  Dimethylallyl diphosphate <=> 1-Hydroxy-2-methyl-2-butenyl 4-diphosphate. Dimethylallyl diphosphate + 2 Oxidized ferredoxin + H2O <=> 1-Hydroxy-2-methyl-2-butenyl 4-diphosphate + 2 Reduced ferredoxin + 2 H+ (R08210, EC 1.17.7.4). Catalysed by 4-hydroxy-3-methylbut-2-en-1-yl diphosphate reductase: CUC76_11560.
  Menaquinone <=> Menaquinol. Menaquinone + H+ + NADH <=> Menaquinol + NAD+ (R02964, EC 1.6.5.2). Catalysed by NAD(P)H dehydrogenase (quinone): CUC76_12205; NAD(P)H dehydrogenase (quinone): CUC76_06120; NAD(P)H dehydrogenase (quinone): CUC76_13030.
  Isochorismate <=> (2S,3S)-2,3-Dihydro-2,3-dihydroxybenzoate. Isochorismate + H2O <=> (2S,3S)-2,3-Dihydro-2,3-dihydroxybenzoate + Pyruvate (R03037, EC 3.3.2.1). Catalysed by bifunctional isochorismate lyase / aryl carrier protein: CUC76_08340.
  (2S,3S)-2,3-Dihydro-2,3-dihydroxybenzoate <=> 2,3-Dihydroxybenzoate. (2S,3S)-2,3-Dihydro-2,3-dihydroxybenzoate + NAD+ <=> 2,3-Dihydroxybenzoate + NADH + H+ (R01505, EC 1.3.1.28). Catalysed by 2,3-dihydro-2,3-dihydroxybenzoate dehydrogenase: CUC76_08335.
  2,3-Dihydroxybenzoate <=> Enterochelin. 6 ATP + 3 2,3-Dihydroxybenzoate + 3 L-Serine <=> Enterochelin + 6 AMP + 6 Diphosphate (R07644, EC 6.3.2.14). Catalysed by bifunctional isochorismate lyase / aryl carrier protein: CUC76_08340; enterobactin synthetase component D / holo-[acyl-carrier protein] synthase: CUC76_08400; 2,3-dihydroxybenzoate---[aryl-carrier protein] ligase: entE (CUC76_08345); L-serine---[L-seryl-carrier protein] ligase: entF (CUC76_08380).
  Phylloquinol <=> Phylloquinone. Phylloquinone + NADH + H+ <=> Phylloquinol + NAD+ (R03816, EC 1.6.5.2). Catalysed by NAD(P)H dehydrogenase (quinone): CUC76_12205; NAD(P)H dehydrogenase (quinone): CUC76_06120; NAD(P)H dehydrogenase (quinone): CUC76_13030.
  (S)-2-Acetolactate <=> (R)-Acetoin. (S)-2-Acetolactate <=> (R)-Acetoin + CO2 (R02948, EC 4.1.1.5). Catalysed by acetolactate decarboxylase: budA (CUC76_00720).
  Diacetyl <=> (S)-Acetoin. Diacetyl + NADH + H+ <=> (S)-Acetoin + NAD+ (R09078, EC 1.1.1.304). Catalysed by meso-butanediol dehydrogenase / (S,S)-butanediol dehydrogenase / diacetyl reductase: CUC76_00710, CUC76_08450.
  L-Valine <=> 3-Methyl-2-oxobutanoic acid. L-Valine + Pyruvate <=> 3-Methyl-2-oxobutanoic acid + L-Alanine (R01215, EC 2.6.1.66). Catalysed by valine--pyruvate aminotransferase: CUC76_16460; alanine-synthesizing transaminase: CUC76_22965.
  2-Oxoglutarate <=> Succinyl-CoA. 2-Oxoglutarate + CoA + NAD+ <=> Succinyl-CoA + CO2 + NADH + H+ (R08549, EC 1.2.1.105). Catalysed by 2-oxoglutarate dehydrogenase E1 component: CUC76_07685; dihydrolipoyl dehydrogenase: lpdA; 2-oxoglutarate dehydrogenase E2 component (dihydrolipoamide succinyltransferase): CUC76_07680.
  L-Glutamate <=> 2-Oxoglutarate. 2 L-Glutamate + NADP+ <=> L-Glutamine + 2-Oxoglutarate + NADPH + H+ (R00114, EC 1.4.1.13). Catalysed by glutamate synthase (NADPH) large chain: CUC76_18175; glutamate synthase (NADPH) small chain: CUC76_18170.
  L-Glutamate <=> L-Glutamyl 5-phosphate. ATP + L-Glutamate <=> ADP + L-Glutamyl 5-phosphate (R00239, EC 2.7.2.11). Catalysed by glutamate 5-kinase: CUC76_10200.
  L-Glutamate <=> N-Acetyl-L-glutamate. Acetyl-CoA + L-Glutamate <=> CoA + N-Acetyl-L-glutamate (R00259, EC 2.3.1.1). Catalysed by amino-acid N-acetyltransferase: CUC76_20180.
  N-Acetyl-L-glutamate <=> N-Acetyl-L-glutamate 5-phosphate. ATP + N-Acetyl-L-glutamate <=> ADP + N-Acetyl-L-glutamate 5-phosphate (R02649, EC 2.7.2.8). Catalysed by acetylglutamate kinase: argB (CUC76_14880).
  L-Glutamate + L-Aspartate 4-semialdehyde <=> 2-Oxoglutarate + L-2,4-Diaminobutanoate (R06977, EC 2.6.1.76). Catalysed by diaminobutyrate-2-oxoglutarate transaminase: CUC76_02110.
  Links L-2,4-Diaminobutanoate and 1,3-Diaminopropane. L-2,4-Diaminobutanoate <=> 1,3-Diaminopropane + CO2 (R07650, EC 4.1.1.86). Catalysed by L-2,4-diaminobutyrate decarboxylase: CUC76_02105.
  Uroporphyrinogen I <=> Coproporphyrinogen I. Uroporphyrinogen I <=> Coproporphyrinogen I + 4 CO2 (R04972, EC 4.1.1.37). Catalysed by uroporphyrinogen decarboxylase: CUC76_14200.
  Heme <=> Heme O. Heme + H2O + trans,trans-Farnesyl diphosphate <=> Heme O + Diphosphate (R07411, EC 2.5.1.141). Catalysed by heme o synthase: CUC76_09640.
  3-Phospho-D-glycerate <=> 3-Phospho-D-glyceroyl phosphate. ATP + 3-Phospho-D-glycerate <=> ADP + 3-Phospho-D-glyceroyl phosphate (R01512, EC 2.7.2.3). Catalysed by phosphoglycerate kinase: pgk (CUC76_19515).
  3-Phospho-D-glycerate <=> 3-Phosphonooxypyruvate. 3-Phospho-D-glycerate + NAD+ <=> 3-Phosphonooxypyruvate + NADH + H+ (R01513, EC 1.1.1.95). Catalysed by D-3-phosphoglycerate dehydrogenase / 2-oxoglutarate reductase: CUC76_08215, CUC76_19550, CUC76_21045.
  L-Serine <=> Pyruvate. L-Serine <=> Pyruvate + Ammonia (R00220, EC 4.3.1.17, 4.3.1.19). Catalysed by L-serine dehydratase: CUC76_20555, CUC76_24910; threonine dehydratase: CUC76_25135.
  L-Serine <=> O-Phospho-L-serine. O-Phospho-L-serine + H2O <=> L-Serine + Orthophosphate (R00582, EC 3.1.3.3). Catalysed by phosphoserine phosphatase: serB (CUC76_11760).
  O-Phospho-L-serine <=> 3-Phosphonooxypyruvate. O-Phospho-L-serine + 2-Oxoglutarate <=> 3-Phosphonooxypyruvate + L-Glutamate (R04173, EC 2.6.1.52). Catalysed by phosphoserine aminotransferase: CUC76_06625.
  L-Serine <=> L-Cysteine. L-Serine + Hydrogen sulfide <=> L-Cysteine + H2O (R00891, EC 4.2.1.22). Catalysed by cystathionine beta-synthase: CUC76_19240.
  L-Serine <=> L-Cystathionine. L-Serine + L-Homocysteine <=> L-Cystathionine + H2O (R01290, EC 4.2.1.22). Catalysed by cystathionine beta-synthase: CUC76_19240.
  L-Cystathionine <=> L-Cysteine. L-Cystathionine + H2O <=> L-Cysteine + Ammonia + 2-Oxobutanoate (R01001, EC 4.4.1.1). Catalysed by cystathionine gamma-lyase: CUC76_19235.
  L-Cystathionine <=> L-Homocysteine. L-Cystathionine + H2O <=> L-Homocysteine + Ammonia + Pyruvate (R01286, EC 4.4.1.13). Catalysed by cysteine-S-conjugate beta-lyase: CUC76_19160; cysteine-S-conjugate beta-lyase: CUC76_03460.
  L-Homocysteine <=> L-Methionine. 5-Methyltetrahydrofolate + L-Homocysteine <=> Tetrahydrofolate + L-Methionine (R00946, EC 2.1.1.13). Catalysed by 5-methyltetrahydrofolate--homocysteine methyltransferase: CUC76_14085.
  2-(2'-Methylthio)ethylmalic acid <=> 3-(2'-Methylthio)ethylmalic acid (R08620, EC 4.2.1.170). Catalysed by 3-isopropylmalate/(R)-2-methylmalate dehydratase large subunit: leuC.
  2-Oxo-5-methylthiopentanoic acid <=> Homomethionine. 2-Oxo-5-methylthiopentanoic acid + L-Amino acid <=> Homomethionine + 2-Oxo acid (R08622, EC 2.6.1.-). Catalysed by branched-chain amino acid aminotransferase: CUC76_14760.
  L-Homocysteine <=> L-Methionine. 5-Methyltetrahydropteroyltri-L-glutamate + L-Homocysteine <=> Tetrahydropteroyltri-L-glutamate + L-Methionine (R04405, EC 2.1.1.14). Catalysed by 5-methyltetrahydropteroyltriglutamate--homocysteine methyltransferase: CUC76_00220, CUC76_14485.
  L-Homocysteine <=> L-Methionine. S-Methyl-L-methionine + L-Homocysteine <=> 2 L-Methionine (R11063, EC 2.1.1.10). Catalysed by homocysteine S-methyltransferase: CUC76_10045.
  D-Glycerate <=> 2-Phospho-D-glycerate. D-Glycerate + ATP <=> 2-Phospho-D-glycerate + ADP (R08572, EC 2.7.1.165). Catalysed by glycerate 2-kinase: CUC76_09120, CUC76_20610.
  2-Phospho-D-glycerate <=> Phosphoenolpyruvate. 2-Phospho-D-glycerate <=> Phosphoenolpyruvate + H2O (R00658, EC 4.2.1.11). Catalysed by enolase 1/2/3: CUC76_20640.
  2-Phospho-D-glycerate <=> 3-Phospho-D-glycerate (R01518, EC 5.4.2.11, 5.4.2.12). Catalysed by 2,3-bisphosphoglycerate-dependent phosphoglycerate mutase: CUC76_07545; 2,3-bisphosphoglycerate-independent phosphoglycerate mutase: CUC76_16340; 2,3-bisphosphoglycerate-dependent phosphoglycerate mutase: CUC76_11720.
  Ammonia <=> Carbamoyl phosphate. ATP + Ammonia + HCO3- <=> ADP + Carbamoyl phosphate + H2O (R00150, EC 2.7.2.2). Catalysed by carbamate kinase: CUC76_09085.
  Ammonia <=> L-Glutamine. L-Glutamine + H2O <=> L-Glutamate + Ammonia (R00256, EC 3.5.1.2, 6.3.5.5). Catalysed by glutaminase: CUC76_02800; carbamoyl-phosphate synthase large subunit: carB; carbamoyl-phosphate synthase small subunit: CUC76_11470.
  L-Proline <=> (S)-1-Pyrroline-5-carboxylate. L-Proline + NAD+ <=> (S)-1-Pyrroline-5-carboxylate + NADH + H+ (R01248, EC 1.5.1.2). Catalysed by pyrroline-5-carboxylate reductase: CUC76_09945.
  L-Proline <=> (S)-1-Pyrroline-5-carboxylate. L-Proline + NADP+ <=> (S)-1-Pyrroline-5-carboxylate + NADPH + H+ (R01251, EC 1.5.1.2). Catalysed by pyrroline-5-carboxylate reductase: CUC76_09945.
  L-Proline <=> (S)-1-Pyrroline-5-carboxylate. L-Proline + Quinone <=> (S)-1-Pyrroline-5-carboxylate + Hydroquinone (R01253, EC 1.5.5.2). Catalysed by RHH-type transcriptional regulator, proline utilization regulon repressor / proline dehydrogenase / delta 1-pyrroline-5-carboxylate dehydrogenase: putA (CUC76_06050).
  ATP + Glycerol <=> ADP + sn-Glycerol 3-phosphate (R00847, EC 2.7.1.30). Catalysed by glycerol kinase: CUC76_08425, glpK (CUC76_16085).
  Links Glycerol and Glycerone. Glycerol + NAD+ <=> Glycerone + NADH + H+ (R01034, EC 1.1.1.6). Catalysed by glycerol dehydrogenase: gldA (CUC76_14915), gldA (CUC76_18845).
  ATP + Glycerone <=> ADP + Glycerone phosphate (R01011, EC 2.7.1.29). Catalysed by triose/dihydroxyacetone kinase / FAD-AMP lyase (cyclizing): dhaK (CUC76_18815).
  Phosphatidate <=> CDP-diacylglycerol. CDP-diacylglycerol + H2O <=> CMP + Phosphatidate (R01797, EC 3.6.1.26). Catalysed by CDP-diacylglycerol pyrophosphatase: CUC76_16105.
  CDP-diacylglycerol <=> Phosphatidylserine. CDP-diacylglycerol + L-Serine <=> CMP + Phosphatidylserine (R01800, EC 2.7.8.8). Catalysed by CDP-diacylglycerol---serine O-phosphatidyltransferase: pssA (CUC76_21840).
  Phosphatidylserine <=> Phosphatidylethanolamine. Phosphatidylserine <=> Phosphatidylethanolamine + CO2 (R02055, EC 4.1.1.65). Catalysed by phosphatidylserine decarboxylase: psd (CUC76_13285).
  Phosphatidate <=> CDP-diacylglycerol. CTP + Phosphatidate <=> Diphosphate + CDP-diacylglycerol (R01799, EC 2.7.7.41). Catalysed by phosphatidate cytidylyltransferase: CUC76_10670.
  Phosphatidate <=> 1-Acyl-sn-glycerol 3-phosphate. Phosphatidate + CoA <=> 1-Acyl-sn-glycerol 3-phosphate + Acyl-CoA (R02241, EC 2.3.1.51). Catalysed by 1-acyl-sn-glycerol-3-phosphate acyltransferase: CUC76_19125.
  1,2-Diacyl-sn-glycerol <=> Phosphatidate. ATP + 1,2-Diacyl-sn-glycerol <=> ADP + Phosphatidate (R02240, EC 2.7.1.107). Catalysed by diacylglycerol kinase (ATP): CUC76_13940.
  Phosphatidylcholine <=> (9Z,12Z,15Z)-Octadecatrienoic acid. Phosphatidylcholine + H2O <=> 1-Acyl-sn-glycero-3-phosphocholine + (9Z,12Z,15Z)-Octadecatrienoic acid (R07859, EC 3.1.1.4). Catalysed by phospholipase A1/A2: CUC76_14530.
  Phosphatidylcholine <=> (9Z,12Z,15Z)-Octadecatrienoic acid. Phosphatidylcholine + H2O <=> 2-Acyl-sn-glycero-3-phosphocholine + (9Z,12Z,15Z)-Octadecatrienoic acid (R07860, EC 3.1.1.32). Catalysed by phospholipase A1/A2: CUC76_14530.
  ADP <=> ATP. ATP + NDP <=> ADP + Nucleoside triphosphate (R00331, EC 2.7.4.6). Catalysed by nucleoside-diphosphate kinase: CUC76_22135.
  L-Glutamate 5-semialdehyde <=> L-Glutamyl 5-phosphate. L-Glutamate 5-semialdehyde + Orthophosphate + NADP+ <=> L-Glutamyl 5-phosphate + NADPH + H+ (R03313, EC 1.2.1.41). Catalysed by glutamate-5-semialdehyde dehydrogenase: proA (CUC76_10205).
  N-Acetyl-L-glutamate 5-semialdehyde <=> N-Acetyl-L-glutamate 5-phosphate. N-Acetyl-L-glutamate 5-semialdehyde + Orthophosphate + NADP+ <=> N-Acetyl-L-glutamate 5-phosphate + NADPH + H+ (R03443, EC 1.2.1.38). Catalysed by N-acetyl-gamma-glutamyl-phosphate reductase: CUC76_14885.
  L-Ornithine <=> Putrescine. L-Ornithine <=> Putrescine + CO2 (R00670, EC 4.1.1.17). Catalysed by ornithine decarboxylase: CUC76_19265.
  N-Methylputrescine <=> 1-Methylpyrrolinium. N-Methylputrescine + Oxygen + H+ <=> 1-Methylpyrrolinium + Hydrogen peroxide + Ammonia (R04027, EC 1.4.3.21). Catalysed by primary-amine oxidase: CUC76_03725.
  S-Adenosylmethioninamine + Putrescine <=> Spermidine. S-Adenosylmethioninamine + Putrescine <=> 5'-Methylthioadenosine + Spermidine (R01920, EC 2.5.1.16). Catalysed by spermidine synthase: CUC76_10995.
  sn-Glycerol 3-phosphate <=> Glycerone phosphate. sn-Glycerol 3-phosphate + NAD+ <=> Glycerone phosphate + NADH + H+ (R00842, EC 1.1.1.94). Catalysed by glycerol-3-phosphate dehydrogenase (NAD(P)+): CUC76_16360.
